One subsystem of GCF_001425485 (apachecolab/GEM-Generation-Pipeline), a genome-scale metabolic model of an organism or community that the file does not name: 3 reactions and 6 genes.
The model file names no subsystems; reactions are grouped by the subsystem or pathway that their identifiers have in BiGG, VMH, KEGG or MetaCyc, so a group may be only a fragment of its pathway.

1. Aldehyde dehydrogenase  formaldehyde  NAD, EC 1.2.1.46
   Formaldehyde + H2O + Nicotinamide adenine dinucleotide => Formate + 2 H+ + Nicotinamide adenine dinucleotide - reduced  (cytosol)
   Genes: WP_056689023.1 or WP_056695126.1 or WP_056699512.1

2. CMCBTFL
   Carboxymycobactin T (R=8 carbon, final carbon is carboxyl group) [cytosol] + Iron (Fe3+) [extracellular space] => Iron(III) chelated carboxymycobactin T (R=8 carbon, final carbon is carboxyl group) [cytosol]
   Genes: WP_056689791.1 and WP_056691436.1 and WP_082536925.1

3. CMCBTFU
   Iron(III) chelated carboxymycobactin T (R=8 carbon, final carbon is carboxyl group) => Carboxymycobactin T (R=8 carbon, final carbon is carboxyl group) + Iron (Fe3+) + H+  (cytosol)
   Genes: WP_056689791.1 and WP_056691436.1 and WP_082536925.1

Genes: WP_056689023.1, WP_056695126.1, WP_056699512.1, WP_056689791.1, WP_056691436.1, WP_082536925.1

Subsystem: Redox Metabolism